Peptide metabolism in Staphylococcus aureus M1010
Subsystem of AGORA2 Staphylococcus aureus M1010, a genome-scale metabolic model of Staphylococcus aureus M1010, version 2.01. It holds 18 reactions and 3 genes.

1. Hydrolysis of L-alanyl-L-aspartate (ALAASP1c), EC 3.4.11.23
   L-alanyl-L-aspartate + Water ⇌ L-alanine + L-aspartate  (cytosol)
   Genes: U53_RS11055 or U53_RS05980 or U53_RS09150
   MetaNetX MNXR63966

2. Hydrolysis of L-alanyl-L-glutamine (ALAGLN1c), EC 3.4.11.23
   L-alanyl-L-glutamine + Water ⇌ L-alanine + L-glutamine  (cytosol)
   Genes: U53_RS11055 or U53_RS05980 or U53_RS09150
   MetaNetX MNXR63967

3. Hydrolysis of L-alanyl-L-glutamate (ALAGLU1c), EC 3.4.11.23
   L-alanyl-L-glutamate + Water ⇌ L-alanine + L-glutamate  (cytosol)
   Genes: U53_RS11055 or U53_RS05980 or U53_RS09150
   MetaNetX MNXR46338

4. Hydrolysis of L-alanylglycine (ALAGLY1c), EC 3.4.11.23
   L-alanylglycine + Water ⇌ L-alanine + Glycine  (cytosol)
   Genes: U53_RS11055 or U53_RS05980 or U53_RS09150
   MetaNetX MNXR63968

5. Hydrolysis of L-alanyl-L-histidine (ALAHIS1c), EC 3.4.11.23
   L-alanyl-L-histidine + Water ⇌ L-alanine + L-histidine  (cytosol)
   Genes: U53_RS11055 or U53_RS05980 or U53_RS09150
   MetaNetX MNXR63969

6. Hydrolysis of L-alanyl-L-leucine (ALALEU1c), EC 3.4.11.23
   L-alanyl-L-leucine + Water ⇌ L-alanine + L-leucine  (cytosol)
   Genes: U53_RS11055 or U53_RS05980 or U53_RS09150
   MetaNetX MNXR14387

7. Hydrolysis of L-alanyl-L-threonine (ALATHR1c), EC 3.4.11.23
   L-alanyl-L-threonine + Water ⇌ L-alanine + L-threonine  (cytosol)
   Genes: U53_RS11055 or U53_RS05980 or U53_RS09150
   MetaNetX MNXR80879

8. Hydrolysis of L-methionyl-L-alanine (METALA1c), EC 3.4.11.23
   Water + L-methionyl-L-alanine ⇌ L-alanine + L-methionine  (cytosol)
   Genes: U53_RS11055 or U53_RS05980 or U53_RS09150
   MetaNetX MNXR80876

9. Hydrolysis of Glycyl-L-methionine (GLYMET1c), EC 3.4.11.23
   Glycyl-L-methionine + Water ⇌ Glycine + L-methionine  (cytosol)
   Genes: U53_RS11055 or U53_RS05980 or U53_RS09150
   MetaNetX MNXR63965

10. Hydrolysis of Glycyl-L-asparagine (GLYASN1c), EC 3.4.11.23
   Glycyl-L-asparagine + Water ⇌ L-asparagine + Glycine  (cytosol)
   Genes: U53_RS11055 or U53_RS05980 or U53_RS09150
   MetaNetX MNXR63971

11. Hydrolysis of Glycyl-L-aspartate (GLYASP1c), EC 3.4.11.23
   Glycyl-L-aspartate + Water ⇌ L-aspartate + Glycine  (cytosol)
   Genes: U53_RS11055 or U53_RS05980 or U53_RS09150
   MetaNetX MNXR63975

12. Hydrolysis of Glycyl-L-glutamine (GLYGLN1c), EC 3.4.11.23
   Glycyl-L-glutamine + Water ⇌ L-glutamine + Glycine  (cytosol)
   Genes: U53_RS11055 or U53_RS05980 or U53_RS09150
   MetaNetX MNXR63972

13. Hydrolysis of Glycyl-L-glutamate (GLYGLU1c), EC 3.4.11.23
   Glycyl-L-glutamate + Water ⇌ L-glutamate + Glycine  (cytosol)
   Genes: U53_RS11055 or U53_RS05980 or U53_RS09150
   MetaNetX MNXR63973

14. Hydrolysis of Glycylleucine (GLYLEUHYDROc), EC 3.4.11.2
   Glycylleucine + Water ⇌ Glycine + L-leucine  (cytosol)
   Genes: U53_RS11055 or U53_RS05980 or U53_RS09150
   MetaNetX MNXR100349

15. Hydrolysis of Glycylphenylalanine (GLYPHEHYc), EC 3.4.11.2
   Glycylphenylalanine + Water ⇌ Glycine + L-phenylalanine  (cytosol)
   Genes: U53_RS11055 or U53_RS05980 or U53_RS09150
   MetaNetX MNXR100357

16. Hydrolysis of Prolylglycine (GLYPROPRO1c), EC 3.4.13.18
   Glycylproline + Water ⇌ Glycine + L-proline  (cytosol)
   Genes: U53_RS11055 or U53_RS05980 or U53_RS09150
   MetaNetX MNXR100360

17. Hydrolysis of Glycyl-L-tyrosine (GLYTYR1c), EC 3.4.11.23
   Glycyl-L-tyrosine + Water ⇌ Glycine + L-tyrosine  (cytosol)
   Genes: U53_RS11055 or U53_RS05980 or U53_RS09150
   MetaNetX MNXR29607

18. Gly-Cys aminopeptidase (AMPTASEGC)
   Gly-Cys + Water → L-cysteine + Glycine  (cytosol)
   Genes: U53_RS11055 or U53_RS05980 or U53_RS09150
   MetaNetX MNXR29604

Genes: U53_RS11055, U53_RS05980, U53_RS09150